A KEGG organism pathway
Organism: Microbacterium sp. CGR1 (Prokaryotes > Bacteria > Actinomycetota > Microbacterium)
The steps and any description are KEGG's general ones. This genome's genes are matched to them by orthology.

[Genes]
  AKG07_04170: preprotein translocase subunit SecD [K03072]
  AKG07_04165: preprotein translocase subunit SecF [K03074]
  AKG07_08325: preprotein translocase subunit SecE [K03073]
  AKG07_05840: preprotein translocase subunit SecG [K03075]
  AKG07_08510: preprotein translocase subunit SecY [K03076]
  AKG07_04175: hypothetical protein [K03210]
  AKG07_09145: preprotein translocase YidC [K03217]
  AKG07_12650: preprotein translocase YidC [K03217]
  AKG07_01635: preprotein translocase subunit SecA [K03070; EC 7.4.2.8]
  AKG07_03050: cell division protein FtsY [K03110]
  AKG07_03075: signal recognition particle [K03106; EC 3.6.5.4]
  AKG07_03745: preprotein translocase subunit TatA [K03116]
  AKG07_15520: hypothetical protein [K03116]
  AKG07_01140: translocase [K03117]
  AKG07_15530: hypothetical protein [K03117]
  AKG07_03750: preprotein translocase subunit TatC [K03118]
  AKG07_15525: preprotein translocase subunit TatC [K03118]

The pathway described above: Bacterial secretion system - Microbacterium sp. CGR1
KEGG pathway mim03070
Class: Environmental Information Processing > Membrane transport
